Pathway: Sulfur metabolism - Acinetobacter baumannii SDF
KEGG pathway abm00920
Organism: Acinetobacter baumannii SDF (Prokaryotes > Bacteria > other Gammaproteobacteria > Acinetobacter)
Derived from the reference map by orthology, which does not show that the pathway is active here.
Class: Metabolism > Energy metabolism

Sulfur is an essential element for life and the metabolism of organic sulfur compounds plays an important role in the global sulfur cycle. Sulfur occurs in various oxidation states ranging from +6 in sulfate to -2 in sulfide (H2S). Sulfate reduction can occur in both an energy consuming assimilatory pathway and an energy producing dissimilatory pathway. The assimilatory pathway, which is found in a wide range of organisms, produces reduced sulfur compounds for the biosynthesis of S-containing amino acids and does not lead to direct excretion of sulfide. In the dissimilatory pathway, which is restricted to obligatory anaerobic bacterial and archaeal lineages, sulfate (or sulfur) is the terminal electron acceptor of the respiratory chain producing large quantities of inorganic sulfide. Both pathways start from the activation of sulfate by reaction with ATP to form adenylyl sulfate (APS). In the assimilatory pathway APS is converted to 3'-phosphoadenylyl sulfate (PAPS) and then reduced to sulfite, and sulfite is further reduced to sulfide by the assimilatory sulfite reductase. In the dissimilatory pathway APS is directly reduced to sulfite, and sulfite is further reduced to sulfide by the dissimilatory sulfite reductase. The capacity for oxidation of sulfur is quite widespread among bacteria and archaea, comprising phototrophs and chemolithoautotrophs. The SOX (sulfur-oxidation) system is a well-known sulfur oxidation pathway and is found in both photosynthetic and non-photosynthetic sulfur-oxidizing bacteria. Green sulfur bacteria and purple sulfur bacteria carry out anoxygenic photosynthesis with reduced sulfur compounds such as sulfide and elemental sulfur, as well as thiosulfate (in some species with the SOX system), as the electron donor for photoautotrophic growth. In some chemolithoautotrophic sulfur oxidizers (such as Thiobacillus denitrificans), it has been suggested that dissimilatory sulfur reduction enzymes operate in the reverse direction, forming a sulfur oxidation pathway from sulfite to APS and then to sulfate.

Cysteine biosynthesis, serine => cysteine (module M00021, complete in this genome):
Step 1: L-Serine => O-Acetyl-L-serine. L-Serine + Acetyl-CoA <=> O-Acetyl-L-serine + CoA (R00586, EC 2.3.1.30). Catalysed by serine O-acetyltransferase: cysE (ABSDF1557).
Step 2: O-Acetyl-L-serine + Hydrogen sulfide => L-Cysteine. O-Acetyl-L-serine + Hydrogen sulfide <=> L-Cysteine + Acetate (R00897, EC 2.5.1.47). Catalysed by cysteine synthase: cysK (ABSDF0201).

Assimilatory sulfate reduction, sulfate => H2S (module M00176, partly present):
Step 1: Sulfate <=> Adenylyl sulfate. ATP + Sulfate <=> Diphosphate + Adenylyl sulfate (R00529, EC 2.7.7.4). Catalysed by sulfate adenylyltransferase subunit 1: cysN (ABSDF2393); sulfate adenylyltransferase subunit 2: cysD (ABSDF2394).
Step 2: Adenylyl sulfate => 3'-Phosphoadenylyl sulfate. Reaction R00509. No gene is listed for this step.
Step 3: 3'-Phosphoadenylyl sulfate => Sulfite. Thioredoxin + 3'-Phosphoadenylyl sulfate <=> Thioredoxin disulfide + Sulfite + Adenosine 3',5'-bisphosphate (R02021, EC 1.8.4.8). Catalysed by phosphoadenosine phosphosulfate reductase: ABSDF0687.
Step 4: Sulfite <=> Hydrogen sulfide. Hydrogen sulfide + 3 NADP+ + 3 H2O <=> Sulfite + 3 NADPH + 3 H+ (R00858, EC 1.8.1.2). Catalysed by sulfite reductase (NADPH) flavoprotein alpha-component: ABSDF0657; sulfite reductase (NADPH) hemoprotein beta-component: cysI (ABSDF0597).

Dimethylsulfoniopropionate (DMSP) degradation, demethylation pathway, DMSP => methanethiol (module M00990, partly present):
Step 1: S,S-Dimethyl-beta-propiothetin => 3-(Methylthio)propanoate. Reaction R10333. No gene is listed for this step.
Step 2: 3-(Methylthio)propanoate => 3-(Methylthio)propanoyl-CoA. ATP + 3-(Methylthio)propanoate + CoA <=> AMP + Diphosphate + 3-(Methylthio)propanoyl-CoA (R10820, EC 6.2.1.44). Catalysed by 3-(methylthio)propionyl---CoA ligase: ABSDF2924.
Step 3: 3-(Methylthio)propanoyl-CoA => 3-(Methylthio)acryloyl-CoA. 3-(Methylthio)propanoyl-CoA + Acceptor <=> 3-(Methylthio)acryloyl-CoA + Reduced acceptor (R11130, EC 1.3.99.41). Catalysed by 3-(methylsulfanyl)propanoyl-CoA dehydrogenase: acdB (ABSDF0549), ABSDF0382, acdA (ABSDF0548).
Step 4: 3-(Methylthio)acryloyl-CoA => Methanethiol + Acetaldehyde. Reaction R10936. No gene is listed for this step.

Further reactions:
3'-Phosphoadenylyl sulfate => Adenylyl sulfate. 3'-Phosphoadenylyl sulfate + H2O <=> Adenylyl sulfate + Orthophosphate (R00508, EC 3.1.3.7). Catalysed by 3'(2'), 5'-bisphosphate nucleotidase: cysQ (ABSDF1831).
O-Succinyl-L-homoserine + Hydrogen sulfide => Succinate + L-Homocysteine. O-Succinyl-L-homoserine + Hydrogen sulfide <=> L-Homocysteine + Succinate (R01288, EC 2.5.1.-). Catalysed by O-succinylhomoserine sulfhydrylase: metZ (ABSDF1912).
Hydrogen sulfide => Polysulfide. n Hydrogen sulfide + n Quinone <=> Polysulfide + n Hydroquinone (R10152, EC 1.8.5.4). Catalysed by sulfide:quinone oxidoreductase: ABSDF1938.
Thiosulfate => Sulfite. Thiosulfate + Cyanide ion <=> Sulfite + Thiocyanate (R01931, EC 2.8.1.1). Catalysed by thiosulfate/3-mercaptopyruvate sulfurtransferase: rhdA (ABSDF3527).
L-Homoserine => O-Succinyl-L-homoserine. Succinyl-CoA + L-Homoserine <=> CoA + O-Succinyl-L-homoserine (R01777, EC 2.3.1.46). Catalysed by homoserine O-acetyltransferase/O-succinyltransferase: metX (ABSDF3033).
Alkanesulfonate => Sulfite. Alkanesulfonate + Reduced FMN + Oxygen <=> Aldehyde + FMN + Sulfite + H2O (R07210, EC 1.14.14.5). Catalysed by FMN reductase: msuE (ABSDF3432); alkanesulfonate monooxygenase: ssuD (ABSDF0035).
Dimethyl sulfone => Methanesulfonic acid. Dimethyl sulfone + 2 Reduced FMN + 2 Oxygen <=> Methanesulfonic acid + Formaldehyde + 2 FMN + 2 H2O (R10203, EC 1.14.14.35). Catalysed by dimethylsulfone monooxygenase: ABSDF3433.
Methanesulfonic acid => Sulfite. Methanesulfonic acid + Reduced FMN + Oxygen <=> FMN + Sulfite + H2O + Formaldehyde (R10206, EC 1.14.14.34, 1.14.14.5). Catalysed by FMN reductase: msuE; alkanesulfonate monooxygenase: ssuD.

Other genes on the map:
cysP (ABSDF0940): sulfate transport protein (ABC superfamily, peri_bind) [K02048]
sbp (ABSDF0281): sulfate transport protein (ABC superfamily, peri_bind) [K23163]
cysT (ABSDF0938): sulfate transport protein (ABC superfamily, membrane) [K02046]
cysW (ABSDF0937): sulfate transport protein (ABC superfamily, membrane) [K02047]
cysA (ABSDF0936): sulfate permease A protein, chromate resistance (ABC superfamily, atp_bind) [K02045; EC 7.3.2.3]
ssuA (ABSDF0037): alkanesulfonate transport protein (ABC superfamily, peri_bind) [K15553]
ssuA (ABSDF0038): alkanesulfonate transport protein (ABC superfamily, peri_bind) [K15553]
ssuC (ABSDF0034): alkanesulfonate transport protein (ABC superfamily, membrane) [K15554]
ssuB (ABSDF0033): alkanesulfonate transport protein (ABC superfamily, atp_bind) [K15555; EC 7.6.2.14]

Modules complete in this genome:
Cysteine biosynthesis, serine => cysteine (M00021)
